Lactobacillus crispatus ST1 (Tjmoutinho/Lactobacillus): Pentose and glucuronate interconversions
Organism: Lactobacillus crispatus ST1
7 reactions and 8 genes.
The model file names no subsystems; reactions are grouped by the subsystem or pathway that their identifiers have in BiGG, VMH, KEGG or MetaCyc, so a group may be only a fragment of its pathway.

- Xylose ⇌ D-Lyxulose in the cytosol. D-xylose aldose-ketose-isomerase (EC 5.3.1.5), encoded by 748671_._3_._peg_._733.
- UTP + Glucose-1-phosphate ⇌ PPi + UDP-glucose in the cytosol. UTP:alpha-D-glucose-1-phosphate uridylyltransferase (EC 2.7.7.9), encoded by 748671_._3_._peg_._608.
- H2O + Digalacturonate ⇌ 2 D-Galacturonate in the cytosol. rxn05122 (EC 3.2.1.67), encoded by 748671_._3_._peg_._259.
- L-ribulose-5-phosphate ⇌ L-Xylulose 5-phosphate in the cytosol. L-ribulose-5-phosphate 3-epimerase (EC 5.-.-.-, 5.1.3.1, 5.1.3.22), encoded by 748671_._3_._peg_._1384.
- NADP + L-Lyxitol ⇌ NADPH + H+ + L-Arabinose in the cytosol. L-Arabitol:NADP+ 1-oxidoreductase (EC 1.1.1.21), encoded by 748671_._3_._peg_._1038 or 748671_._3_._peg_._43.
- L-Arabinose ⇌ L-Ribulose in the cytosol. L-Arabinose aldose-ketose-isomerase (EC 5.3.1.4), encoded by 748671_._3_._peg_._727.
- L-Xylulose 1-phosphate ⇌ Glycerone-phosphate + Glycolaldehyde in the cytosol. L-xylulose 1-phosphate glycolaldehyde-lyase (glycerone-phosphate-forming) (EC 4.1.2.19), encoded by 748671_._3_._peg_._583.